EMBL GEMs Prevotella bivia DSM 20514: Purine and Pyrimidine Biosynthesis
Organism: Prevotella bivia DSM 20514
22 reactions and 22 genes.
The model file names no subsystems; reactions are grouped by the subsystem or pathway that their identifiers have in BiGG, VMH, KEGG or MetaCyc, so a group may be only a fragment of its pathway.

reaction | equation | compartment | EC | gene rule | PMID
Adenylosuccinate synthase | L-Aspartate + GTP + IMP => N6-(1,2-Dicarboxyethyl)-AMP + GDP + 2 H+ + Phosphate | cytosol | 6.3.4.4 | PREBIDRAFT_RS01450 | -
Adenylsuccinate lyase | N6-(1,2-Dicarboxyethyl)-AMP <=> AMP + Fumarate | cytosol | 4.3.2.2 | purB | -
Adenylosuccinate lyase | (S)-2-[5-Amino-1-(5-phospho-D-ribosyl)imidazole-4-carboxamido]succinate <=> 5-Amino-1-(5-Phospho-D-ribosyl)imidazole-4-carboxamide + Fumarate | cytosol | 4.3.2.2 | purB | -
Phosphoribosylaminoimidazolecarboxamide formyltransferase | 10-Formyltetrahydrofolate + 5-Amino-1-(5-Phospho-D-ribosyl)imidazole-4-carboxamide <=> 5-Formamido-1-(5-phospho-D-ribosyl)imidazole-4-carboxamide + 5,6,7,8-Tetrahydrofolate | cytosol | 2.1.2.3 | PREBIDRAFT_RS07210 or PREBIDRAFT_RS04090 | -
IMP cyclohydrolase | H2O + IMP <=> 5-Formamido-1-(5-phospho-D-ribosyl)imidazole-4-carboxamide | cytosol | 3.5.4.10 | PREBIDRAFT_RS07210 or PREBIDRAFT_RS04090 | -
Phosphoribosylglycinamide formyltransferase | 10-Formyltetrahydrofolate + N1-(5-Phospho-D-ribosyl)glycinamide <=> N2-Formyl-N1-(5-phospho-D-ribosyl)glycinamide + H+ + 5,6,7,8-Tetrahydrofolate | cytosol | 2.1.2.2 | purT | -
Phosphoribosylformylglycinamidine synthase | ATP + N2-Formyl-N1-(5-phospho-D-ribosyl)glycinamide + L-Glutamine + H2O => ADP + 2-(Formamido)-N1-(5-phospho-D-ribosyl)acetamidine + L-Glutamate + H+ + Phosphate | cytosol | 6.3.5.3 | purL | -
Phosphoribosylaminoimidazole synthase | ATP + 2-(Formamido)-N1-(5-phospho-D-ribosyl)acetamidine => ADP + 5-amino-1-(5-phospho-D-ribosyl)imidazole + 2 H+ + Phosphate | cytosol | 6.3.3.1 | PREBIDRAFT_RS10525 | -
Aspartate carbamoyltransferase | L-Aspartate + Carbamoyl phosphate => N-Carbamoyl-L-aspartate + H+ + Phosphate | cytosol | 2.1.3.2 | carB or pyrB or (pyrI and pyrB) | -
Dihydroorotase | (S)-Dihydroorotate + H2O <=> N-Carbamoyl-L-aspartate + H+ | cytosol | 3.5.2.3 | PREBIDRAFT_RS07295 or carB | -
CTP synthase (glutamine) | ATP + L-Glutamine + H2O + UTP => ADP + CTP + L-Glutamate + 2 H+ + Phosphate | cytosol | 6.3.4.2 | PREBIDRAFT_RS02170 | -
Dihydoorotic acid dehydrogenase  irreversible | (S)-Dihydroorotate + O2 => Hydrogen peroxide + Orotate | cytosol | 1.3.99.11 | PREBIDRAFT_RS03605 and PREBIDRAFT_RS03610 | -
Orotate phosphoribosyltransferase | Orotidine 5'-phosphate + Diphosphate <=> Orotate + 5-Phospho-alpha-D-ribose 1-diphosphate | cytosol | 2.4.2.10 | pyrE | -
Glutamine phosphoribosyldiphosphate amidotransferase | L-Glutamine + H2O + 5-Phospho-alpha-D-ribose 1-diphosphate => L-Glutamate + Diphosphate + 5-Phospho-beta-D-ribosylamine | cytosol | 2.4.2.14 | PREBIDRAFT_RS10680 | -
Phosphoribosylglycinamide synthase | ATP + Glycine + 5-Phospho-beta-D-ribosylamine <=> ADP + N1-(5-Phospho-D-ribosyl)glycinamide + H+ + Phosphate | cytosol | 6.3.4.13 | purD | -
GAR transformylase-T | ATP + Formate + N1-(5-Phospho-D-ribosyl)glycinamide => ADP + N2-Formyl-N1-(5-phospho-D-ribosyl)glycinamide + H+ + Phosphate | cytosol | 2.1.2.- | purT | -
IMP dehydrogenase | H2O + IMP + NAD+ => H+ + NADH + Xanthosine 5'-phosphate | cytosol | 1.1.1.205 | guaB | -
GMP synthase | ATP + Ammonium + Xanthosine 5'-phosphate => AMP + GMP + 2 H+ + Diphosphate | cytosol | 6.3.5.2 | guaA | -
Guanylate kinase  GMPdATP | DATP + GMP <=> DADP + GDP | cytosol | 2.7.4.8 | gmk | -
GMP synthase | ATP + L-Glutamine + H2O + Xanthosine 5'-phosphate => AMP + L-Glutamate + GMP + 2 H+ + Diphosphate | cytosol | 6.3.5.2 | guaA | -
Orotidine-5'-phosphate decarboxylase | H+ + Orotidine 5'-phosphate => CO2 + UMP | cytosol | 4.1.1.23 | pyrF | -
Phosphoribosylaminoimidazolesuccinocarboxamide synthase | 5-amino-1-(5-phospho-D-ribosyl)imidazole-4-carboxylate + L-Aspartate + ATP => (S)-2-[5-Amino-1-(5-phospho-D-ribosyl)imidazole-4-carboxamido]succinate + ADP + H+ + Phosphate | cytosol | 6.3.2.6 | PREBIDRAFT_RS10540 | -

Genes: purB, PREBIDRAFT_RS01450, PREBIDRAFT_RS07210, PREBIDRAFT_RS04090, carB, pyrB, pyrI, PREBIDRAFT_RS02170, PREBIDRAFT_RS03605, PREBIDRAFT_RS03610, PREBIDRAFT_RS07295, purT, gmk, PREBIDRAFT_RS10680, guaA, guaB, pyrF, pyrE, purD, PREBIDRAFT_RS10525, PREBIDRAFT_RS10540, purL